AGORA2 Acinetobacter calcoaceticus ANC 3811: Transport, periplasmatic (part 2 of 2)
Organism: Acinetobacter calcoaceticus ANC 3811
303 reactions.

- Glycine [periplasm] + H+ [periplasm] ⇌ Glycine [cytosol] + H+ [cytosol]. Glycine Reversible Transport via Proton Symport, periplasmatic, no gene assigned.
- H2O [extracellular space] ⇌ H2O [periplasm]. Water diffusion extracellular to periplasm, no gene assigned.
- H2O [periplasm] ⇌ H2O [cytosol]. H2O Transport via Diffusion, periplasmatic, no gene assigned.
- Malonate [extracellular space] ⇌ Malonate [periplasm]. Malonate diffusion extracellular to periplasm, no gene assigned.
- Malonate [periplasm] + Sodium [periplasm] ⇌ Malonate [cytosol] + Sodium [cytosol]. Transport of malonate [extraorganism-cytosol](secondary symport), periplasmatic, no gene assigned.
- Hexadecanoate (n-C16:0) [extracellular space] ⇌ Hexadecanoate (n-C16:0) [periplasm]. Hexadecanoate (n-C16:0) diffusion extracellular to periplasm, no gene assigned.
- H+ [periplasm] + Hexadecanoate (n-C16:0) [periplasm] → H+ [cytosol] + Hexadecanoate (n-C16:0) [cytosol]. Hexadecanoate transport via proton symport, periplasmatic, no gene assigned.
- hexanesulfonate [extracellular space] ⇌ hexanesulfonate [periplasm]. hexanesulfonate diffusion extracellular to periplasm, no gene assigned.
- ATP [cytosol] + H2O [cytosol] + hexanesulfonate [periplasm] → ADP [cytosol] + H+ [cytosol] + hexanesulfonate [cytosol] + phosphate [cytosol]. hexanesulfonate transport via ABC system, periplasmatic, no gene assigned.
- ATP [cytosol] + H2O [cytosol] + Hg2+ [cytosol] → ADP [cytosol] + H+ [cytosol] + Hg2+ [periplasm] + phosphate [cytosol]. Mercury (Hg+2) ABC transporter, periplasmatic, no gene assigned.
- Hg2+ [extracellular space] ⇌ Hg2+ [periplasm]. Hg2+ diffusion extracellular to periplasm, no gene assigned.
- L-histidine [extracellular space] ⇌ L-histidine [periplasm]. L-histidine diffusion extracellular to periplasm, no gene assigned.
- L-histidine [cytosol] ⇌ L-histidine [periplasm]. Transport of L-Histidine by Y+ Transporter, periplasmatic, no gene assigned.
- ATP [cytosol] + H2O [cytosol] + L-histidine [periplasm] → ADP [cytosol] + H+ [cytosol] + L-histidine [cytosol] + phosphate [cytosol]. L-histidine transport via ABC system, periplasmatic (EC 3.6.3.21), no gene assigned.
- H+ [periplasm] + L-histidine [periplasm] → H+ [cytosol] + L-histidine [cytosol]. L histidine transport in via proton symport, periplasmatic, no gene assigned.
- Hypoxanthine [extracellular space] ⇌ Hypoxanthine [periplasm]. Hypoxanthine diffusion extracellular to periplasm, no gene assigned.
- Hypoxanthine [periplasm] ⇌ Hypoxanthine [cytosol]. Hypoxanthine Transport, periplasmatic, no gene assigned.
- H+ [extracellular space] ⇌ H+ [periplasm]. proton diffusion extracellular to periplasm, no gene assigned.
- L-isoleucine [extracellular space] ⇌ L-isoleucine [periplasm]. L-isoleucine diffusion extracellular to periplasm, no gene assigned.
- H+ [periplasm] + L-isoleucine [periplasm] ⇌ H+ [cytosol] + L-isoleucine [cytosol]. L-isoleucine reversible transport via proton symport, periplasmatic, no gene assigned.
- L-isoleucine [periplasm] + Sodium [periplasm] → L-isoleucine [cytosol] + Sodium [cytosol]. Transport of L-Isoleucine  via Sodium Symport, periplasmatic, no gene assigned.
- Isethionic acid [extracellular space] ⇌ Isethionic acid [periplasm]. Isethionic acid diffusion extracellular to periplasm, no gene assigned.
- ATP [cytosol] + H2O [cytosol] + Isethionic acid [periplasm] → ADP [cytosol] + H+ [cytosol] + Isethionic acid [cytosol] + phosphate [cytosol]. isethionate transport via ABC system, periplasmatic, no gene assigned.
- D-lactate [extracellular space] ⇌ D-lactate [periplasm]. D-lactate diffusion extracellular to periplasm, no gene assigned.
- H+ [periplasm] + D-lactate [periplasm] ⇌ H+ [cytosol] + D-lactate [cytosol]. D-Lactate Transport via Proton Symport, periplasmatic, no gene assigned.
- L-lactate [extracellular space] ⇌ L-lactate [periplasm]. L-lactate diffusion extracellular to periplasm, no gene assigned.
- H+ [periplasm] + L-lactate [periplasm] ⇌ H+ [cytosol] + L-lactate [cytosol]. L-Lactate Reversible Transport via Proton Symport, periplasmatic, no gene assigned.
- L-cysteate(1-) [extracellular space] ⇌ L-cysteate(1-) [periplasm]. L-cysteate(1-) diffusion extracellular to periplasm, no gene assigned.
- L-cysteate(1-) [periplasm] + ATP [cytosol] + H2O [cytosol] → L-cysteate(1-) [cytosol] + ADP [cytosol] + H+ [cytosol] + phosphate [cytosol]. L-cysteate transport via ABC system, periplasmatic, no gene assigned.
- L-leucine [extracellular space] ⇌ L-leucine [periplasm]. L-leucine diffusion extracellular to periplasm, no gene assigned.
- H+ [periplasm] + L-leucine [periplasm] ⇌ H+ [cytosol] + L-leucine [cytosol]. L-leucine reversible transport via proton symport, periplasmatic, no gene assigned.
- L-leucine [periplasm] + Sodium [periplasm] → L-leucine [cytosol] + Sodium [cytosol]. Transport of L-Leucine via Sodium Symport, periplasmatic, no gene assigned.
- L-lysine [extracellular space] ⇌ L-lysine [periplasm]. L-lysine diffusion extracellular to periplasm, no gene assigned.
- H+ [periplasm] + L-lysine [cytosol] → H+ [cytosol] + L-lysine [periplasm]. L-lysine transport out via proton antiport (cytoplasm to extracellular), periplasmatic, no gene assigned.
- Maltose [extracellular space] ⇌ Maltose [periplasm]. Maltose diffusion extracellular to periplasm, no gene assigned.
- Maltose [periplasm] + Phosphoenolpyruvate [cytosol] → Maltose 6-phosphate [cytosol] + Pyruvate [cytosol]. maltose transport via PEP:Pyr PTS, periplasmatic, no gene assigned.
- L-malate [extracellular space] ⇌ L-malate [periplasm]. (S)-malate(2-) diffusion extracellular to periplasm, no gene assigned.
- L-malate [periplasm] + Sodium [periplasm] ⇌ L-malate [cytosol] + Sodium [cytosol]. na1[c]/malate symporter, periplasmatic, no gene assigned.
- H+ [periplasm] + L-malate [periplasm] ⇌ H+ [cytosol] + L-malate [cytosol]. L-malate reversible transport via proton symport, periplasmatic, no gene assigned.
- 2 H+ [periplasm] + L-malate [periplasm] → 2 H+ [cytosol] + L-malate [cytosol]. Malate transport via proton symport (2 H), periplasmatic, no gene assigned.
- D-Mannose [extracellular space] ⇌ D-Mannose [periplasm]. D-Mannose diffusion extracellular to periplasm, no gene assigned.
- D-Mannose [periplasm] + Phosphoenolpyruvate [cytosol] → D-Mannose 6-phosphate [cytosol] + Pyruvate [cytosol]. D-mannose transport via PEP:Pyr PTS, periplasmatic, no gene assigned.
- methanol [extracellular space] ⇌ methanol [periplasm]. methanol diffusion extracellular to periplasm, no gene assigned.
- methanol [periplasm] ⇌ methanol [cytosol]. Methanol Diffusion, periplasmatic, no gene assigned.
- L-methionyl-L-alanine [extracellular space] ⇌ L-methionyl-L-alanine [periplasm]. L-methionyl-L-alanine diffusion extracellular to periplasm, no gene assigned.
- ATP [cytosol] + H2O [cytosol] + L-methionyl-L-alanine [periplasm] → ADP [cytosol] + H+ [cytosol] + L-methionyl-L-alanine [cytosol] + phosphate [cytosol]. L-methionyl-L-alanine transport via ABC system, periplasmatic, no gene assigned.
- L-methionine-R-sulfoxide [extracellular space] ⇌ L-methionine-R-sulfoxide [periplasm]. L-methionine-R-sulfoxide diffusion extracellular to periplasm, no gene assigned.
- ATP [cytosol] + H2O [cytosol] + L-methionine-R-sulfoxide [periplasm] → ADP [cytosol] + H+ [cytosol] + L-methionine-R-sulfoxide [cytosol] + phosphate [cytosol]. L-methionine R-oxide transport via ABC system, periplasmatic, no gene assigned.
- L-Methionine Sulfoxide [extracellular space] ⇌ L-Methionine Sulfoxide [periplasm]. L-Methionine Sulfoxide diffusion extracellular to periplasm, no gene assigned.
- ATP [cytosol] + H2O [cytosol] + L-Methionine Sulfoxide [periplasm] → ADP [cytosol] + H+ [cytosol] + L-Methionine Sulfoxide [cytosol] + phosphate [cytosol]. L-methionine S-oxide transport via ABC system, periplasmatic, no gene assigned.
- D-Methionine [extracellular space] ⇌ D-Methionine [periplasm]. D-Methionine diffusion extracellular to periplasm, no gene assigned.
- ATP [cytosol] + H2O [cytosol] + D-Methionine [periplasm] → ADP [cytosol] + H+ [cytosol] + D-Methionine [cytosol] + phosphate [cytosol]. D-methionine transport via ABC system, periplasmatic, no gene assigned.
- L-methionine [extracellular space] ⇌ L-methionine [periplasm]. L-methionine diffusion extracellular to periplasm, no gene assigned.
- ATP [cytosol] + H2O [cytosol] + L-methionine [periplasm] → ADP [cytosol] + H+ [cytosol] + L-methionine [cytosol] + phosphate [cytosol]. L-methionine transport via ABC system, periplasmatic, no gene assigned.
- magnesium [extracellular space] ⇌ magnesium [periplasm]. magnesium diffusion extracellular to periplasm, no gene assigned.
- ATP [cytosol] + H2O [cytosol] + magnesium [periplasm] → ADP [cytosol] + H+ [cytosol] + magnesium [cytosol] + phosphate [cytosol]. magnesium transport via ABC system, periplasmatic, no gene assigned.
- magnesium [cytosol] ⇌ magnesium [periplasm]. magnesium transport in/out via permease (no H+), periplasmatic, no gene assigned.
- Menaquinone 8 [cytosol] ⇌ Menaquinone 8 [periplasm]. Menaquinone Secretion/ Uptake (Menaquinone 8), periplasmatic, no gene assigned.
- Menaquinone 8 [extracellular space] ⇌ Menaquinone 8 [periplasm]. Menaquinone 8 diffusion extracellular to periplasm, no gene assigned.
- Mn2+ [extracellular space] ⇌ Mn2+ [periplasm]. Mn2+ diffusion extracellular to periplasm, no gene assigned.
- H+ [periplasm] + Mn2+ [periplasm] → H+ [cytosol] + Mn2+ [cytosol]. manganese transport in via proton symport, periplasmatic, no gene assigned.
- D-Mannitol [extracellular space] ⇌ D-Mannitol [periplasm]. D-Mannitol diffusion extracellular to periplasm, no gene assigned.
- D-Mannitol [periplasm] + Phosphoenolpyruvate [cytosol] → D-Mannitol 1-phosphate [cytosol] + Pyruvate [cytosol]. mannitol transport via PEP:Pyr PTS, periplasmatic, no gene assigned.
- 3-(n-Morpholino)Propanesulfonic Acid [extracellular space] ⇌ 3-(n-Morpholino)Propanesulfonic Acid [periplasm]. 3-(n-Morpholino)Propanesulfonic Acid diffusion extracellular to periplasm, no gene assigned.
- ATP [cytosol] + H2O [cytosol] + 3-(n-Morpholino)Propanesulfonic Acid [periplasm] → ADP [cytosol] + H+ [cytosol] + 3-(n-Morpholino)Propanesulfonic Acid [cytosol] + phosphate [cytosol]. MOPS transport via ABC system, periplasmatic, no gene assigned.
- methanesulfonate [extracellular space] ⇌ methanesulfonate [periplasm]. methanesulfonate diffusion extracellular to periplasm, no gene assigned.
- ATP [cytosol] + H2O [cytosol] + methanesulfonate [periplasm] → ADP [cytosol] + H+ [cytosol] + methanesulfonate [cytosol] + phosphate [cytosol]. methanesulfonate transport via ABC system (periplasm), periplasmatic, no gene assigned.
- Sodium [extracellular space] ⇌ Sodium [periplasm]. Sodium diffusion extracellular to periplasm, no gene assigned.
- Nicotinate [extracellular space] ⇌ Nicotinate [periplasm]. Nicotinate diffusion extracellular to periplasm, no gene assigned.
- Nicotinate [periplasm] → Nicotinate [cytosol]. Uptake of Nicotinic Acid , periplasmatic, no gene assigned.
- Nitrosochloramphenicol [extracellular space] ⇌ Nitrosochloramphenicol [periplasm]. Nitrosochloramphenicol diffusion extracellular to periplasm, no gene assigned.
- Nitrosochloramphenicol [periplasm] ⇌ Nitrosochloramphenicol [cytosol]. Nitrosochloramphenicol transport, reversible, hypothetical reaction, periplasmatic, no gene assigned.
- Ammonium [periplasm] ⇌ Ammonium [cytosol]. Transport of Ammonium ion, periplasmatic, no gene assigned.
- Ammonium [extracellular space] ⇌ Ammonium [periplasm]. Ammonium diffusion extracellular to periplasm, no gene assigned.
- NMN [extracellular space] ⇌ NMN [periplasm]. NMN diffusion extracellular to periplasm, no gene assigned.
- NMN [periplasm] → NMN [cytosol]. NMN permease, periplasmatic, no gene assigned.
- Nitrite [extracellular space] ⇌ Nitrite [periplasm]. Nitrite diffusion extracellular to periplasm, no gene assigned.
- Nitrate [extracellular space] ⇌ Nitrate [periplasm]. Nitrate diffusion extracellular to periplasm, no gene assigned.
- ATP [cytosol] + H2O [cytosol] + Nitrate [periplasm] → ADP [cytosol] + H+ [cytosol] + Nitrate [cytosol] + phosphate [cytosol]. nitrate transport via ABC system, periplasmatic (EC 3.6.3.26), no gene assigned.
- H+ [periplasm] + Nitrate [periplasm] → H+ [cytosol] + Nitrate [cytosol]. nitrate transport in via proton symport, periplasmatic, no gene assigned.
- Nitrazepam, Benzalin, Neozepam [extracellular space] ⇌ Nitrazepam, Benzalin, Neozepam [periplasm]. Nitrazepam, Benzalin, Neozepam diffusion extracellular to periplasm, no gene assigned.
- Nitrazepam, Benzalin, Neozepam [periplasm] ⇌ Nitrazepam, Benzalin, Neozepam [cytosol]. Nitrazepam transport, reversible, hypothetical reaction, periplasmatic, no gene assigned.
- O2 [periplasm] → O2 [cytosol]. O2 transport in via diffusion, periplasmatic, no gene assigned.
- O2 [extracellular space] ⇌ O2 [periplasm]. O2 diffusion extracellular to periplasm, no gene assigned.
- octadecanoate (n-C18:0) [extracellular space] ⇌ octadecanoate (n-C18:0) [periplasm]. octadecanoate (n-C18:0) diffusion extracellular to periplasm, no gene assigned.
- H+ [periplasm] + octadecanoate (n-C18:0) [periplasm] → H+ [cytosol] + octadecanoate (n-C18:0) [cytosol]. Octadecanoate transport via proton symport, periplasmatic, no gene assigned.
- oxalate(2-) [cytosol] → oxalate(2-) [periplasm]. Oxalate secretion by diffusion, periplasmatic, no gene assigned.
- oxalate(2-) [extracellular space] ⇌ oxalate(2-) [periplasm]. oxalate(2-) diffusion extracellular to periplasm, no gene assigned.
- phenylacetate [extracellular space] ⇌ phenylacetate [periplasm]. phenylacetate diffusion extracellular to periplasm, no gene assigned.
- H+ [periplasm] + phenylacetate [periplasm] ⇌ H+ [cytosol] + phenylacetate [cytosol]. phenylacetate transport in via proton symporter, periplasmatic, no gene assigned.
- Lead [extracellular space] ⇌ Lead [periplasm]. Lead diffusion extracellular to periplasm, no gene assigned.
- ATP [cytosol] + H2O [cytosol] + Lead [cytosol] → ADP [cytosol] + H+ [cytosol] + Lead [periplasm] + phosphate [cytosol]. Lead (Pb+2) ABC transporter, periplasmatic, no gene assigned.
- Protoheme [extracellular space] ⇌ Protoheme [periplasm]. Protoheme diffusion extracellular to periplasm, no gene assigned.
- ATP [cytosol] + H2O [cytosol] + Protoheme [periplasm] → ADP [cytosol] + H+ [cytosol] + Protoheme [cytosol] + phosphate [cytosol]. Heme transport via ABC system, periplasmatic, no gene assigned.
- L-phenylalanine [extracellular space] ⇌ L-phenylalanine [periplasm]. L-phenylalanine diffusion extracellular to periplasm, no gene assigned.
- H+ [periplasm] + L-phenylalanine [periplasm] ⇌ H+ [cytosol] + L-phenylalanine [cytosol]. L-phenylalanine reversible transport via proton symport, periplasmatic, no gene assigned.
- keto-phenylpyruvate [extracellular space] ⇌ keto-phenylpyruvate [periplasm]. keto-phenylpyruvate diffusion extracellular to periplasm, no gene assigned.
- H+ [periplasm] + keto-phenylpyruvate [periplasm] ⇌ H+ [cytosol] + keto-phenylpyruvate [cytosol]. Phenylpyruvate transport in via proton symport reversible, periplasmatic, no gene assigned.
- Pimelate [extracellular space] ⇌ Pimelate [periplasm]. Pimelate diffusion extracellular to periplasm, no gene assigned.
- Pimelate [periplasm] ⇌ Pimelate [cytosol]. pimelate transport via diffusion, reversible, periplasmatic, no gene assigned.
- ATP [cytosol] + H2O [cytosol] + phosphate [periplasm] → ADP [cytosol] + H+ [cytosol] + 2 phosphate [cytosol]. phosphate transport via ABC system, periplasmatic, no gene assigned.
- H+ [periplasm] + phosphate [periplasm] → H+ [cytosol] + phosphate [cytosol]. PIt6b irreversible, periplasmatic, no gene assigned.
- 3 Sodium [periplasm] + phosphate [periplasm] → 3 Sodium [cytosol] + phosphate [cytosol]. PIt7ir, periplasmatic, no gene assigned.
- phosphate [extracellular space] ⇌ phosphate [periplasm]. hydrogenphosphate diffusion extracellular to periplasm, no gene assigned.
- (R)-Pantothenate [extracellular space] ⇌ (R)-Pantothenate [periplasm]. (R)-Pantothenate diffusion extracellular to periplasm, no gene assigned.
- Sodium [periplasm] + (R)-Pantothenate [periplasm] → Sodium [cytosol] + (R)-Pantothenate [cytosol]. Pantothenate sodium symporter, periplasmatic, no gene assigned.
- H+ [cytosol] + Diphosphate [cytosol] → H+ [periplasm] + Diphosphate [periplasm]. Diphosphate export via proton symport, periplasmatic, no gene assigned.
- Diphosphate [extracellular space] ⇌ Diphosphate [periplasm]. Diphosphate diffusion extracellular to periplasm, no gene assigned.
- L-proline [extracellular space] ⇌ L-proline [periplasm]. L-proline diffusion extracellular to periplasm, no gene assigned.
- L-proline [periplasm] ⇌ L-proline [cytosol]. Transport of Proline via Pat4, periplasmatic, no gene assigned.
- ATP [cytosol] + H2O [cytosol] + L-proline [periplasm] → ADP [cytosol] + H+ [cytosol] + phosphate [cytosol] + L-proline [cytosol]. L-proline transport via ABC system, periplasmatic, no gene assigned.
- H+ [periplasm] + L-proline [periplasm] → H+ [cytosol] + L-proline [cytosol]. L proline transport in via proton symport, periplasmatic, no gene assigned.
- Sodium [periplasm] + L-proline [periplasm] → Sodium [cytosol] + L-proline [cytosol]. Na+/Proline-L Symporter, periplasmatic, no gene assigned.
- Putrescine [extracellular space] ⇌ Putrescine [periplasm]. Putrescine diffusion extracellular to periplasm, no gene assigned.
- H+ [periplasm] + Putrescine [periplasm] ⇌ H+ [cytosol] + Putrescine [cytosol]. putrescine transport in via proton symport, periplasmatic, no gene assigned.
- Salicin [extracellular space] ⇌ Salicin [periplasm]. Salicin diffusion extracellular to periplasm, no gene assigned.
- Phosphoenolpyruvate [cytosol] + Salicin [periplasm] → Pyruvate [cytosol] + Salicin 6-phosphate [cytosol]. salicin transport via PEP:Pyr PTS, periplasmatic, no gene assigned.
- D-glucitol [extracellular space] ⇌ D-glucitol [periplasm]. D-glucitol diffusion extracellular to periplasm, no gene assigned.
- Phosphoenolpyruvate [cytosol] + D-glucitol [periplasm] → Pyruvate [cytosol] + D-Sorbitol 6-phosphate [cytosol]. D sorbitol transport via PEPPyr PTS, periplasmatic, no gene assigned.
- D-serine [extracellular space] ⇌ D-serine [periplasm]. D-serine diffusion extracellular to periplasm, no gene assigned.
- H+ [periplasm] + D-serine [periplasm] ⇌ H+ [cytosol] + D-serine [cytosol]. d_Serine transport via proton symport, periplasmatic, no gene assigned.
- L-serine [extracellular space] ⇌ L-serine [periplasm]. L-serine diffusion extracellular to periplasm, no gene assigned.
- H+ [periplasm] + L-serine [periplasm] ⇌ H+ [cytosol] + L-serine [cytosol]. L-serine reversible transport via proton symport, periplasmatic, no gene assigned.
- sulfate [extracellular space] ⇌ sulfate [periplasm]. sulfate diffusion extracellular to periplasm, no gene assigned.
- H+ [periplasm] + sulfate [periplasm] ⇌ H+ [cytosol] + sulfate [cytosol]. sulfate transport in via proton symport, periplasmatic, no gene assigned.
- ATP [cytosol] + H2O [cytosol] + sulfate [periplasm] → ADP [cytosol] + H+ [cytosol] + phosphate [cytosol] + sulfate [cytosol]. sulfate transport via ABC system, periplasmatic (EC 3.6.3.25), no gene assigned.
- Spermidine [extracellular space] ⇌ Spermidine [periplasm]. Spermidine diffusion extracellular to periplasm, no gene assigned.
- ATP [cytosol] + H2O [cytosol] + Spermidine [periplasm] → ADP [cytosol] + H+ [cytosol] + phosphate [cytosol] + Spermidine [cytosol]. spermidine transport via ABC system, periplasmatic (EC 3.6.3.31), no gene assigned.
- Succinate [extracellular space] ⇌ Succinate [periplasm]. Succinate diffusion extracellular to periplasm, no gene assigned.
- 2 H+ [periplasm] + Succinate [periplasm] → 2 H+ [cytosol] + Succinate [cytosol]. succinate transport via proton symport (2 H), periplasmatic, no gene assigned.
- Succinate [cytosol] ⇌ Succinate [periplasm]. Succinate transport via diffusion, periplasmatic, no gene assigned.
- Sucrose [extracellular space] ⇌ Sucrose [periplasm]. Sucrose diffusion extracellular to periplasm, no gene assigned.
- Phosphoenolpyruvate [cytosol] + Sucrose [periplasm] → Pyruvate [cytosol] + Sucrose 6-phosphate [cytosol]. sucrose transport via PEP:Pyr PTS, periplasmatic, no gene assigned.
- sulfoacetate [extracellular space] ⇌ sulfoacetate [periplasm]. sulfoacetate diffusion extracellular to periplasm, no gene assigned.
- ATP [cytosol] + H2O [cytosol] + sulfoacetate [periplasm] → ADP [cytosol] + H+ [cytosol] + phosphate [cytosol] + sulfoacetate [cytosol]. sulfoacetate transport via ABC system, periplasmatic, no gene assigned.
- Taurine [extracellular space] ⇌ Taurine [periplasm]. Taurine diffusion extracellular to periplasm, no gene assigned.
- ATP [cytosol] + H2O [cytosol] + Taurine [periplasm] → ADP [cytosol] + H+ [cytosol] + phosphate [cytosol] + Taurine [cytosol]. taurine transport via ABC system, periplasmatic (EC 3.6.3.36), no gene assigned.
- Thiamin [extracellular space] ⇌ Thiamin [periplasm]. Thiamin diffusion extracellular to periplasm, no gene assigned.
- H+ [cytosol] + Thiamin [periplasm] ⇌ H+ [periplasm] + Thiamin [cytosol]. Thiamine Transport in via Proton Antiport, periplasmatic, no gene assigned.
- Trehalose [extracellular space] ⇌ Trehalose [periplasm]. Trehalose diffusion extracellular to periplasm, no gene assigned.
- Phosphoenolpyruvate [cytosol] + Trehalose [periplasm] → Pyruvate [cytosol] + alpha,alpha-Trehalose 6-phosphate [cytosol]. trehalose transport via PEP:Pyr PTS, periplasmatic (EC 2.7.1.69), no gene assigned.
- L-tryptophan [extracellular space] ⇌ L-tryptophan [periplasm]. L-tryptophan diffusion extracellular to periplasm, no gene assigned.
- H+ [periplasm] + L-tryptophan [periplasm] ⇌ H+ [cytosol] + L-tryptophan [cytosol]. L-tryptophan reversible transport via proton symport, periplasmatic, no gene assigned.
- thiosulfate(2-) [extracellular space] ⇌ thiosulfate(2-) [periplasm]. thiosulfate(2-) diffusion extracellular to periplasm, no gene assigned.
- ATP [cytosol] + H2O [cytosol] + thiosulfate(2-) [periplasm] → ADP [cytosol] + H+ [cytosol] + phosphate [cytosol] + thiosulfate(2-) [cytosol]. thiosulfate transport via ABC system, periplasmatic (EC 3.6.3.25), no gene assigned.
- tetradecanoate (n-C14:0) [extracellular space] ⇌ tetradecanoate (n-C14:0) [periplasm]. tetradecanoate (n-C14:0) diffusion extracellular to periplasm, no gene assigned.
- H+ [periplasm] + tetradecanoate (n-C14:0) [periplasm] → H+ [cytosol] + tetradecanoate (n-C14:0) [cytosol]. Tetradecanoate transport via proton symport, periplasmatic, no gene assigned.
- L-tyrosine [extracellular space] ⇌ L-tyrosine [periplasm]. L-tyrosine diffusion extracellular to periplasm, no gene assigned.
- H+ [periplasm] + L-tyrosine [periplasm] ⇌ H+ [cytosol] + L-tyrosine [cytosol]. L-tyrosine reversible transport via proton symport, periplasmatic, no gene assigned.
- uracil [extracellular space] ⇌ uracil [periplasm]. uracil diffusion extracellular to periplasm, no gene assigned.
- H+ [periplasm] + uracil [periplasm] → H+ [cytosol] + uracil [cytosol]. uracil transport in via proton symport, periplasmatic, no gene assigned.
- L-valine [extracellular space] ⇌ L-valine [periplasm]. L-valine diffusion extracellular to periplasm, no gene assigned.
- H+ [periplasm] + L-valine [periplasm] ⇌ H+ [cytosol] + L-valine [cytosol]. L-valine reversible transport via proton symport, periplasmatic, no gene assigned.
- Sodium [periplasm] + L-valine [periplasm] → Sodium [cytosol] + L-valine [cytosol]. L-Valine Transport in via Sodium Symport, periplasmatic, no gene assigned.
- Xanthine [extracellular space] ⇌ Xanthine [periplasm]. Xanthine diffusion extracellular to periplasm, no gene assigned.
- H+ [periplasm] + Xanthine [periplasm] → H+ [cytosol] + Xanthine [cytosol]. xanthine transport in via proton symport, periplasmatic, no gene assigned.